One subsystem of 515619.6.PATRIC.KEGGprot.bhi (csbl/cdifficile_diet_interactions), a genome-scale metabolic model of an organism or community that the file does not name: 26 reactions and 11 genes.
The model file names no subsystems; reactions are grouped by the subsystem or pathway that their identifiers have in BiGG, VMH, KEGG or MetaCyc, so a group may be only a fragment of its pathway.
Identifiers like llf:BCR17_02615 are KEGG genes, often of other species, which seem to stand in for this genome's matching genes.

1. Trans Dodec-2-Enoyl-[Acp] Reductase, EC 1.3.1.9, 2.3.1.86
   Dodecanoyl-ACP + NAD <=> (2E)-Dodecenoyl-[acp] + NADH + 2 H+  (cytosol)
   Genes: llf:BCR17_02615 or ere:EUBREC_3147

2. Fatty-Acid Synthase, EC 2.3.1.85, 2.3.1.86, 4.2.1.58
   D-3-Hydroxydodecanoyl-[acp] <=> H2O + (2E)-Dodecenoyl-[acp]  (cytosol)
   Genes: ere:EUBREC_3142

3. Trans Oct-2-Enoyl-[Acp] Reductase, EC 1.3.1.9, 2.3.1.86
   Octanoyl-ACP + NAD <=> (2E)-Octenoyl-[acp] + NADH + H+  (cytosol)
   Genes: llf:BCR17_02615 or ere:EUBREC_3147

4. Fatty-Acid Synthase, EC 2.3.1.85, 2.3.1.86, 4.2.1.58
   (R)-3-Hydroxyoctanoyl-[acyl-carrier protein] <=> H2O + (2E)-Octenoyl-[acp]  (cytosol)
   Genes: ere:EUBREC_3142

5. Trans Hex-2-Enoyl-[Acp]-Reductase, EC 1.3.1.9, 2.3.1.86
   Hexanoyl-ACP + NAD <=> (2E)-Hexenoyl-[acp] + NADH + H+  (cytosol)
   Genes: llf:BCR17_02615 or ere:EUBREC_3147

6. Fatty-Acid Synthase, EC 2.3.1.85, 2.3.1.86, 4.2.1.58
   D-3-Hydroxyhexanoyl-[acp] <=> H2O + (2E)-Hexenoyl-[acp]  (cytosol)
   Genes: ere:EUBREC_3142

7. Acyl-Coenzyme A Ligase, EC 6.2.1.3
   Palmitate + ATP + CoA => Palmitoyl-CoA + PPi + AMP + H+  (cytosol)
   Genes: bgm:CAL15_20670 or ere:EUBREC_1029

8. 3-oxo-hexanoyl-[acyl-carrier protein] synthase, EC 2.3.1.179, 2.3.1.180, 2.3.1.41
   Butyryl-ACP + Malonyl-acyl-carrierprotein- <=> 3-Oxohexanoyl-[acp] + ACP + CO2  (cytosol)
   Genes: ere:EUBREC_3144

9. 3-Hydroxyhexanoyl-[Acyl-Carrier Protein] Reductase, EC 1.1.1.100, 2.3.1.85, 2.3.1.86
   NADP + D-3-Hydroxyhexanoyl-[acp] <=> NADPH + 3-Oxohexanoyl-[acp]  (cytosol)
   Genes: ere:EUBREC_2962 or ere:EUBREC_3145 or rum:CK1_08630

10. 3-oxo-decanoyl-[acyl-carrier protein] synthase, EC 2.3.1.179, 2.3.1.180, 2.3.1.41
   Octanoyl-ACP + Malonyl-acyl-carrierprotein- <=> 3-oxodecanoyl-acp + CO2 + ACP  (cytosol)
   Genes: ere:EUBREC_3144

11. Beta-Ketoacyl-Acp Synthetase, EC 2.3.1.179, 2.3.1.180, 2.3.1.41
   Dodecanoyl-ACP + Malonyl-acyl-carrierprotein- <=> 3-oxotetradecanoyl-acp + CO2 + ACP  (cytosol)
   Genes: ere:EUBREC_3144

12. 3-Oxo-Meristoyl-[Acyl-Carrier Protein] Reductase, EC 1.1.1.100, 2.3.1.85, 2.3.1.86
   NADP + HMA <=> NADPH + 3-oxotetradecanoyl-acp  (cytosol)
   Genes: ere:EUBREC_2962 or ere:EUBREC_3145 or rum:CK1_08630

13. 3-oxo-octanoyl-[acyl-carrier protein] synthase, EC 2.3.1.179, 2.3.1.180, 2.3.1.41
   H+ + Hexanoyl-ACP + Malonyl-acyl-carrierprotein- <=> 3-oxooctanoyl-acp + CO2 + ACP  (cytosol)
   Genes: ere:EUBREC_3144

14. Acetoacetyl-[Acyl-Carrier Protein] Synthase, EC 2.3.1.179, 2.3.1.180, 2.3.1.41
   Acetyl-ACP + Malonyl-acyl-carrierprotein- <=> Acetoacetyl-ACP + CO2 + ACP  (cytosol)
   Genes: ere:EUBREC_3144

15. 3-oxo-dodecanoyl-[acyl-carrier protein] synthase, EC 2.3.1.179, 2.3.1.180, 2.3.1.41
   Decanoyl-ACP + Malonyl-acyl-carrierprotein- <=> 3-oxododecanoyl-acp + CO2 + ACP  (cytosol)
   Genes: ere:EUBREC_3144

16. 3-Oxo-Dodecanoyl-[Acyl-Carrier Protein] Reductase, EC 1.1.1.100, 2.3.1.85, 2.3.1.86
   NADP + D-3-Hydroxydodecanoyl-[acp] <=> NADPH + 3-oxododecanoyl-acp  (cytosol)
   Genes: ere:EUBREC_2962 or ere:EUBREC_3145 or rum:CK1_08630

17. 3-Oxoacyl-[Acyl-Carrier-Protein] Synthase Homolog, EC 2.3.1.-, 2.3.1.179, 2.3.1.41
   hexadecanoyl-acp + H+ + Malonyl-acyl-carrierprotein- <=> 3-Oxostearoyl-[acp] + CO2 + ACP  (cytosol)
   Genes: ere:EUBREC_3144

18. Fatty-Acyl-Acp Hydrolase (N-C8:0), EC 3.1.2.-, 3.1.2.14
   H2O + Octanoyl-ACP <=> octanoate + H+ + ACP  (cytosol)
   Genes: ert:EUR_03270

19. Fatty-Acyl-Acp Hydrolase (N-C10:0), EC 3.1.2.-, 3.1.2.14
   H2O + Decanoyl-ACP <=> Decanoate + H+ + ACP  (cytosol)
   Genes: ert:EUR_03270

20. 3.1.2.21-RXN, EC 3.1.2.14
   H2O + Dodecanoyl-ACP <=> ddca + H+ + ACP  (cytosol)
   Genes: ert:EUR_03270

21. fatty-acyl-ACP hydrolase, EC 3.1.2.14
   H2O + Octadecanoyl-ACP <=> ocdca + ACP  (cytosol)

22. Fatty-Acid Synthase, EC 2.3.1.85, 2.3.1.86, 4.2.1.58
   (R)-3-Hydroxydecanoyl-[acyl-carrier protein] <=> (2E)-Decenoyl-[acp] + H2O + H+  (cytosol)
   Genes: ere:EUBREC_3142

23. Crotonoyl-[Acyl-Carrier-Protein] Hydratase, EC 4.2.1.58
   (R)-3-Hydroxybutanoyl-[acyl-carrier protein] <=> But-2-enoyl-[acyl-carrier protein] + H2O  (cytosol)
   Genes: ere:EUBREC_3142

24. Fatty-Acid Synthase, EC 2.3.1.85, 2.3.1.86, 4.2.1.59
   HMA <=> (2E)-Tetradecenoyl-[acp] + H2O  (cytosol)
   Genes: ere:EUBREC_3142

25. Fatty-Acid Synthase, EC 2.3.1.85, 2.3.1.86, 4.2.1.61
   R-3-hydroxypalmitoyl-acyl-carrierprotein- + 2 H+ <=> (2E)-Hexadecenoyl-[acp] + H2O  (cytosol)
   Genes: ere:EUBREC_3142

26. ACCOACr, EC 6.4.1.2
   ATP + Acetyl-CoA + H2CO3 => ADP + Phosphate + H+ + Malonyl-CoA  (cytosol)
   Genes: lfr:LC40_0226

Genes: llf:BCR17_02615, ere:EUBREC_3147, bgm:CAL15_20670, ere:EUBREC_1029, ere:EUBREC_3144, ert:EUR_03270, ere:EUBREC_3142, lfr:LC40_0226, ere:EUBREC_2962, ere:EUBREC_3145, rum:CK1_08630

Subsystem: Fatty acid biosynthesis